Metabolism of xenobiotics by cytochrome P450 in Streptococcus mutans
Subsystem of 1309.331 (emmamglass/Bacterial_Pathogens_GENRE_Database), a genome-scale metabolic model of Streptococcus mutans. It holds 20 reactions and 6 genes.
The model file names no subsystems; reactions are grouped by the subsystem or pathway that their identifiers have in BiGG, VMH, KEGG or MetaCyc, so a group may be only a fragment of its pathway.
The model names genes by KEGG entries, such as sar:SAR0971. These are probably homologs, not this organism's own genes.

- 2,3-Epoxyaflatoxin B1 + GSH <-> Aflatoxin B1exo-8,9-epoxide-GSH in the cytosol. glutathione-S-transferase (EC 2.5.1.18), encoded by sar:SAR0971 or sjp:SJA_C1-19860.
- 2,2-Dichlorooxirane + GSH <-> 2-(S-Glutathionyl)acetyl chloride + Cl- + H+ in the cytosol. 1,1-Dichloroethylene-Epoxide:Glutathione S-(Chloroepoxyethyl)Transferase [2-(S-Glutathionyl)Acetyl-Chloride-Forming] (EC 2.5.1.18), encoded by sar:SAR0971 or sjp:SJA_C1-19860.
- TCE + GSH <-> DCVG + H+ + Cl- in the cytosol. Trichloroethene:Glutathione S-(1,2-Dichlorovinyl)Transferase (EC 2.5.1.18), encoded by sar:SAR0971 or sjp:SJA_C1-19860.
- GSH + 2-(S-Glutathionyl)acetyl chloride <-> 2-(S-Glutathionyl)acetyl glutathione + H+ + Cl- in the cytosol. 2-(S-Glutathionyl)Acetyl-Chloride:Glutathione 2-(S-Glutathionyl)Acetyltransferase (EC 2.5.1.18), encoded by sar:SAR0971 or sjp:SJA_C1-19860.
- Chloroacetyl chloride + GSH <-> S-(2-Chloroacetyl)glutathione + H+ + Cl- in the cytosol. Chloroacetyl-Chloride:Glutathione S-Chloroacetyltransferase (EC 2.5.1.18), encoded by sar:SAR0971 or sjp:SJA_C1-19860.
- 1-Nitronaphthalene-5,6-oxide + GSH <-> 1-Nitro-5-hydroxy-6-glutathionyl-5,6-dihydronaphthalene in the cytosol. 1-Nitro-5-Hydroxy-6-Glutathionyl-5,6-Dihydronaphthalene Glutathione-Lyase (Epoxide-Forming) (EC 2.5.1.18), encoded by sar:SAR0971 or sjp:SJA_C1-19860.
- 1-Nitronaphthalene-7,8-oxide + GSH <-> 1-Nitro-7-hydroxy-8-glutathionyl-7,8-dihydronaphthalene in the cytosol. 1-Nitro-7-Hydroxy-8-Glutathionyl-7,8-Dihydronaphthalene Glutathione-Lyase (Epoxide-Forming) (EC 2.5.1.18), encoded by sar:SAR0971 or sjp:SJA_C1-19860.
- Bromobenzene-2,3-oxide + GSH <-> 2,3-Dihydro-2-S-glutathionyl-3-hydroxy bromobenzene in the cytosol. 2,3-Dihydro-2-S-Glutathionyl-3-Hydroxy Bromobenzene Glutathione-Lyase (Epoxide-Forming) (EC 2.5.1.18), encoded by sar:SAR0971 or sjp:SJA_C1-19860.
- Benzo[a]pyrene-cis-7,8-dihydrodiol + GSH <-> 7,8-Dihydro-7-hydroxy-8-S-glutathionyl-benzo[a]pyrene + H2O in the cytosol. 7,8-dihydro-7-hydroxy-8-S-glutathionyl-benzo[a]pyrene hydrolase (EC 2.5.1.18), encoded by sar:SAR0971 or sjp:SJA_C1-19860.
- (1S,2R)-Naphthalene epoxide + GSH <-> (1S)-Hydroxy-(2S)-glutathionyl-1,2-dihydronaphthalene in the cytosol. (1S)-Hydroxy-(2S)-Glutathionyl-1,2-Dihydronaphthalene Glutathione-Lyase (Epoxide-Forming) (EC 2.5.1.18), encoded by sar:SAR0971 or sjp:SJA_C1-19860.
- 2,2-Dichloroacetaldehyde + GSH <-> S-(2,2-Dichloro-1-hydroxy)ethyl glutathione in the cytosol. S-(2,2-Dichloro-1-Hydroxy)Ethyl-Glutathione 2,2-Dichloroacetaldehyde-Lyase (Glutathione-Forming) (EC 2.5.1.18), encoded by sar:SAR0971 or sjp:SJA_C1-19860.
- Benzo[a]pyrene-4,5-oxide + GSH <-> 4,5-Dihydro-4-hydroxy-5-S-glutathionyl-benzo[a]pyrene in the cytosol. 4,5-Dihydro-4-Hydroxy-5-S-Glutathionyl-Benzo[A]Pyrene Glutathione-Lyase (Epoxide-Forming) (EC 2.5.1.18), encoded by sar:SAR0971 or sjp:SJA_C1-19860.
- 2-Bromoacetaldehyde + GSH <-> HBr + S-(Formylmethyl)glutathione + H+ in the cytosol. 2-Bromoacetaldehyde:Glutathione S-(Formylmethyl)Transferase (EC 2.5.1.18), encoded by sar:SAR0971 or sjp:SJA_C1-19860.
- 1,2-Dibromoethane + GSH <-> Glutathione episulfonium ion + H+ + 2 HBr in the cytosol. 1,2-Dibromoethane:Glutathione Ethylenetransferase (EC 2.5.1.18), encoded by sar:SAR0971 or sjp:SJA_C1-19860.
- GSH + (1S,2R)-Naphthalene epoxide <-> (1R)-Glutathionyl-(2R)-hydroxy-1,2-dihydronaphthalene in the cytosol. (1R)-Glutathionyl-(2R)-Hydroxy-1,2-Dihydronaphthalene Glutathione-Lyase (Epoxide-Forming) (EC 2.5.1.18), encoded by sar:SAR0971 or sjp:SJA_C1-19860.
- Bromobenzene-3,4-oxide + GSH <-> 3,4-Dihydro-3-hydroxy-4-S-glutathionyl bromobenzene in the cytosol. 3,4-Dihydro-3-Hydroxy-4-S-Glutathionyl Bromobenzene Glutathione-Lyase (Epoxide-Forming) (EC 2.5.1.18), encoded by sar:SAR0971 or sjp:SJA_C1-19860.
- GSH + 1-Nitronaphthalene-5,6-oxide <-> 1-Nitro-5-glutathionyl-6-hydroxy-5,6-dihydronaphthalene in the cytosol. 1-Nitro-5-Glutathionyl-6-Hydroxy-5,6-Dihydronaphthalene Glutathione-Lyase (Epoxide-Forming) (EC 2.5.1.18), encoded by sar:SAR0971 or sjp:SJA_C1-19860.
- (1R,2S)-Naphthalene epoxide + GSH <-> (1R)-Hydroxy-(2R)-glutathionyl-1,2-dihydronaphthalene in the cytosol. (1R)-Hydroxy-(2R)-Glutathionyl-1,2-Dihydronaphthalene Glutathione-Lyase (Epoxide-Forming) (EC 2.5.1.18), encoded by sar:SAR0971 or sjp:SJA_C1-19860.
- GSH + 1-Nitronaphthalene-7,8-oxide <-> 1-Nitro-7-glutathionyl-8-hydroxy-7,8-dihydronaphthalene in the cytosol. 1-Nitro-7-Glutathionyl-8-Hydroxy-7,8-Dihydronaphthalene Glutathione-Lyase (Epoxide-Forming) (EC 2.5.1.18), encoded by sar:SAR0971 or sjp:SJA_C1-19860.
- Chloral hydrate + NADH + H+ <-> Trichloroethanol + H2O + NAD in the cytosol. Trichloroethanol:NAD+ oxidoreductase (EC 1.1.1.1), encoded by smu:SMU_1867c or gym:GYMC10_3212 or smc:SmuNN2025_0109 or aff:H3L97_04685.

Genes: sar:SAR0971, sjp:SJA_C1-19860, smu:SMU_1867c, gym:GYMC10_3212, smc:SmuNN2025_0109, aff:H3L97_04685